Pool reactions in an organism or community that the file does not name (part 2 of 2)
Subsystem of workspaceFinalTests12thSep (franciscozorrilla/Chalmers-iGEM2018), a genome-scale metabolic model of an organism or community that the file does not name. It holds 43 reactions and 19 genes.

- 0.0001 1-acylglycerol-3P-10,13,16,19-doco + 0.0001 1-acylglycerol-3P-10,13,16-docosa + 0.0001 1-acylglycerol-3P-10-heptade + 0.0001 1-acylglycerol-3P-11,14,17-eico + 0.0001 1-acylglycerol-3P-11,14-eicosa + 0.0001 1-acylglycerol-3P-11-docose + 0.0001 1-acylglycerol-3P-11-eico + 0.0001 1-acylglycerol-3P-12,15,18,21-tetra + 0.0001 1-acylglycerol-3P-13,16,19-doco + 0.0001 1-acylglycerol-3P-13,16-docosa + 0.0001 1-acylglycerol-3P-13-docose + 0.0001 1-acylglycerol-3P-13-eicose + 0.0001 1-acylglycerol-3P-13-octade + 0.0001 1-acylglycerol-3P-15-tetra + 0.0005 1-acylglycerol-3P-4,7,10,13,16,19-doco + 0.0001 1-acylglycerol-3P-4,7,10,13,16-docosa + 0.0013 1-acylglycerol-3P-5,8,11,14,17-eico + 0.0001 1-acylglycerol-3P-5,8,11-eico + 0.0001 1-acylglycerol-3P-5-tetrade + 0.0001 1-acylglycerol-3P-6,9,12,15,18,21-tetra + 0.0001 1-acylglycerol-3P-6,9,12,15,18-tetraco + 0.0028 1-acylglycerol-3P-6,9,12,15-octa + 0.0001 1-acylglycerol-3P-6,9-octa + 0.0017 1-acylglycerol-3P-7,10,13,16,19-docosa + 0.0001 1-acylglycerol-3P-7,10,13,16-docosa + 0.0286 1-acylglycerol-3P-7-hexade + 0.0001 1-acylglycerol-3P-7-octade + 0.0001 1-acylglycerol-3P-7-tetrade + 0.0001 1-acylglycerol-3P-8,11,14,17-eico + 0.0001 1-acylglycerol-3P-8,11-eico + 0.0001 1-acylglycerol-3P-9,12,15,18,21-tetra + 0.0001 1-acylglycerol-3P-9,12,15,18-tetraco + 0.0001 1-acylglycerol-3P-9-eicose + 0.0001 1-acylglycerol-3P-9-heptade + 0.0001 1-acylglycerol-3P-9-octade + 0.0001 1-acylglycerol-3P-9-tetrade + 0.0024 1-acylglycerol-3P-arach + 0.0208 1-acylglycerol-3P-cis-vac + 0.0013 1-acylglycerol-3P-dihomo-gamma + 0.0001 1-acylglycerol-3P-docosa + 0.0001 1-acylglycerol-3P-eico + 0.0048 1-acylglycerol-3P-gamma-lin + 0.0001 1-acylglycerol-3P-heneico + 0.0001 1-acylglycerol-3P-heptade + 0.0001 1-acylglycerol-3P-hexacosa + 0.0001 1-acylglycerol-3P-hexecose + 0.0001 1-acylglycerol-3P-laur + 0.0741 1-acylglycerol-3P-lin + 0.0037 1-acylglycerol-3P-linolen + 0.0096 1-acylglycerol-3P-myrist + 0.0001 1-acylglycerol-3P-nanode + 0.122 1-acylglycerol-3P-ol + 0.64 1-acylglycerol-3P-palm + 0.0001 1-acylglycerol-3P-palmn + 0.0001 1-acylglycerol-3P-pentade + 0.082 1-acylglycerol-3P-stea + 0.0001 1-acylglycerol-3P-tetraco + 0.0001 1-acylglycerol-3P-trico + 0.0001 1-acylglycerol-3P-tridec => 1-acylglycerol-3P-LD-TG1 pool in the system. HMR_0555, no gene assigned.
- 0.0005 1-acylglycerol-3P-10,13,16,19-doco + 0.0005 1-acylglycerol-3P-10,13,16-docosa + 0.0005 1-acylglycerol-3P-10-heptade + 0.0005 1-acylglycerol-3P-11,14,17-eico + 0.0005 1-acylglycerol-3P-11,14-eicosa + 0.0005 1-acylglycerol-3P-11-docose + 0.0005 1-acylglycerol-3P-11-eico + 0.0005 1-acylglycerol-3P-12,15,18,21-tetra + 0.0005 1-acylglycerol-3P-13,16,19-doco + 0.0005 1-acylglycerol-3P-13,16-docosa + 0.0005 1-acylglycerol-3P-13-docose + 0.0005 1-acylglycerol-3P-13-eicose + 0.0005 1-acylglycerol-3P-13-octade + 0.0005 1-acylglycerol-3P-15-tetra + 0.0252 1-acylglycerol-3P-4,7,10,13,16,19-doco + 0.0039 1-acylglycerol-3P-4,7,10,13,16-docosa + 0.0109 1-acylglycerol-3P-5,8,11,14,17-eico + 0.0005 1-acylglycerol-3P-5,8,11-eico + 0.0005 1-acylglycerol-3P-5-tetrade + 0.0005 1-acylglycerol-3P-6,9,12,15,18,21-tetra + 0.0005 1-acylglycerol-3P-6,9,12,15,18-tetraco + 0.0026 1-acylglycerol-3P-6,9,12,15-octa + 0.0005 1-acylglycerol-3P-6,9-octa + 0.0056 1-acylglycerol-3P-7,10,13,16,19-docosa + 0.0011 1-acylglycerol-3P-7,10,13,16-docosa + 0.0105 1-acylglycerol-3P-7-hexade + 0.0005 1-acylglycerol-3P-7-octade + 0.0005 1-acylglycerol-3P-7-tetrade + 0.0178 1-acylglycerol-3P-8,11,14,17-eico + 0.0005 1-acylglycerol-3P-8,11-eico + 0.0005 1-acylglycerol-3P-9,12,15,18,21-tetra + 0.0005 1-acylglycerol-3P-9,12,15,18-tetraco + 0.0005 1-acylglycerol-3P-9-eicose + 0.0005 1-acylglycerol-3P-9-heptade + 0.0005 1-acylglycerol-3P-9-octade + 0.0005 1-acylglycerol-3P-9-tetrade + 0.0709 1-acylglycerol-3P-arach + 0.0271 1-acylglycerol-3P-cis-vac + 0.0228 1-acylglycerol-3P-dihomo-gamma + 0.0005 1-acylglycerol-3P-docosa + 0.0005 1-acylglycerol-3P-eico + 0.0036 1-acylglycerol-3P-gamma-lin + 0.0005 1-acylglycerol-3P-heneico + 0.0005 1-acylglycerol-3P-heptade + 0.0005 1-acylglycerol-3P-hexacosa + 0.0005 1-acylglycerol-3P-hexecose + 0.0005 1-acylglycerol-3P-laur + 0.2479 1-acylglycerol-3P-lin + 0.0047 1-acylglycerol-3P-linolen + 0.0054 1-acylglycerol-3P-myrist + 0.0005 1-acylglycerol-3P-nanode + 0.1143 1-acylglycerol-3P-ol + 0.2781 1-acylglycerol-3P-palm + 0.0005 1-acylglycerol-3P-palmn + 0.0005 1-acylglycerol-3P-pentade + 0.1271 1-acylglycerol-3P-stea + 0.0005 1-acylglycerol-3P-tetraco + 0.0005 1-acylglycerol-3P-trico + 0.0005 1-acylglycerol-3P-tridec => 1-acylglycerol-3P-LD-PC pool in the system. HMR_0556, no gene assigned.
- 0.0005 1-acylglycerol-3P-10,13,16,19-doco + 0.0005 1-acylglycerol-3P-10,13,16-docosa + 0.0005 1-acylglycerol-3P-10-heptade + 0.0005 1-acylglycerol-3P-11,14,17-eico + 0.0005 1-acylglycerol-3P-11,14-eicosa + 0.0005 1-acylglycerol-3P-11-docose + 0.0005 1-acylglycerol-3P-11-eico + 0.0005 1-acylglycerol-3P-12,15,18,21-tetra + 0.0005 1-acylglycerol-3P-13,16,19-doco + 0.0005 1-acylglycerol-3P-13,16-docosa + 0.0005 1-acylglycerol-3P-13-docose + 0.0005 1-acylglycerol-3P-13-eicose + 0.0005 1-acylglycerol-3P-13-octade + 0.0005 1-acylglycerol-3P-15-tetra + 0.0459 1-acylglycerol-3P-4,7,10,13,16,19-doco + 0.0052 1-acylglycerol-3P-4,7,10,13,16-docosa + 0.0221 1-acylglycerol-3P-5,8,11,14,17-eico + 0.0005 1-acylglycerol-3P-5,8,11-eico + 0.0005 1-acylglycerol-3P-5-tetrade + 0.0005 1-acylglycerol-3P-6,9,12,15,18,21-tetra + 0.0005 1-acylglycerol-3P-6,9,12,15,18-tetraco + 0.0025 1-acylglycerol-3P-6,9,12,15-octa + 0.0005 1-acylglycerol-3P-6,9-octa + 0.0067 1-acylglycerol-3P-7,10,13,16,19-docosa + 0.0007 1-acylglycerol-3P-7,10,13,16-docosa + 0.0327 1-acylglycerol-3P-7-hexade + 0.0005 1-acylglycerol-3P-7-octade + 0.0005 1-acylglycerol-3P-7-tetrade + 0.0163 1-acylglycerol-3P-8,11,14,17-eico + 0.0005 1-acylglycerol-3P-8,11-eico + 0.0005 1-acylglycerol-3P-9,12,15,18,21-tetra + 0.0005 1-acylglycerol-3P-9,12,15,18-tetraco + 0.0005 1-acylglycerol-3P-9-eicose + 0.0005 1-acylglycerol-3P-9-heptade + 0.0005 1-acylglycerol-3P-9-octade + 0.0005 1-acylglycerol-3P-9-tetrade + 0.2125 1-acylglycerol-3P-arach + 0.0285 1-acylglycerol-3P-cis-vac + 0.0411 1-acylglycerol-3P-dihomo-gamma + 0.0005 1-acylglycerol-3P-docosa + 0.0005 1-acylglycerol-3P-eico + 0.0011 1-acylglycerol-3P-gamma-lin + 0.0005 1-acylglycerol-3P-heneico + 0.0005 1-acylglycerol-3P-heptade + 0.0005 1-acylglycerol-3P-hexacosa + 0.0005 1-acylglycerol-3P-hexecose + 0.0005 1-acylglycerol-3P-laur + 0.1312 1-acylglycerol-3P-lin + 0.0166 1-acylglycerol-3P-linolen + 0.0319 1-acylglycerol-3P-myrist + 0.0005 1-acylglycerol-3P-nanode + 0.0619 1-acylglycerol-3P-ol + 0.1243 1-acylglycerol-3P-palm + 0.0005 1-acylglycerol-3P-palmn + 0.0005 1-acylglycerol-3P-pentade + 0.1983 1-acylglycerol-3P-stea + 0.0005 1-acylglycerol-3P-tetraco + 0.0005 1-acylglycerol-3P-trico + 0.0005 1-acylglycerol-3P-tridec => 1-acylglycerol-3P-LD-PE pool in the system. HMR_0557, no gene assigned.
- 0.0005 1-acylglycerol-3P-10,13,16,19-doco + 0.0005 1-acylglycerol-3P-10,13,16-docosa + 0.0005 1-acylglycerol-3P-10-heptade + 0.0005 1-acylglycerol-3P-11,14,17-eico + 0.0005 1-acylglycerol-3P-11,14-eicosa + 0.0005 1-acylglycerol-3P-11-docose + 0.0005 1-acylglycerol-3P-11-eico + 0.0005 1-acylglycerol-3P-12,15,18,21-tetra + 0.0005 1-acylglycerol-3P-13,16,19-doco + 0.0005 1-acylglycerol-3P-13,16-docosa + 0.0005 1-acylglycerol-3P-13-docose + 0.0005 1-acylglycerol-3P-13-eicose + 0.0005 1-acylglycerol-3P-13-octade + 0.0005 1-acylglycerol-3P-15-tetra + 0.0931 1-acylglycerol-3P-4,7,10,13,16,19-doco + 0.0055 1-acylglycerol-3P-4,7,10,13,16-docosa + 0.0286 1-acylglycerol-3P-5,8,11,14,17-eico + 0.0005 1-acylglycerol-3P-5,8,11-eico + 0.0005 1-acylglycerol-3P-5-tetrade + 0.0005 1-acylglycerol-3P-6,9,12,15,18,21-tetra + 0.0005 1-acylglycerol-3P-6,9,12,15,18-tetraco + 0.0025 1-acylglycerol-3P-6,9,12,15-octa + 0.0005 1-acylglycerol-3P-6,9-octa + 0.0329 1-acylglycerol-3P-7,10,13,16,19-docosa + 0.0043 1-acylglycerol-3P-7,10,13,16-docosa + 0.0058 1-acylglycerol-3P-7-hexade + 0.0005 1-acylglycerol-3P-7-octade + 0.0005 1-acylglycerol-3P-7-tetrade + 0.0174 1-acylglycerol-3P-8,11,14,17-eico + 0.0005 1-acylglycerol-3P-8,11-eico + 0.0005 1-acylglycerol-3P-9,12,15,18,21-tetra + 0.0005 1-acylglycerol-3P-9,12,15,18-tetraco + 0.0005 1-acylglycerol-3P-9-eicose + 0.0005 1-acylglycerol-3P-9-heptade + 0.0005 1-acylglycerol-3P-9-octade + 0.0005 1-acylglycerol-3P-9-tetrade + 0.2005 1-acylglycerol-3P-arach + 0.0131 1-acylglycerol-3P-cis-vac + 0.0089 1-acylglycerol-3P-dihomo-gamma + 0.0005 1-acylglycerol-3P-docosa + 0.0005 1-acylglycerol-3P-eico + 0.0011 1-acylglycerol-3P-gamma-lin + 0.0005 1-acylglycerol-3P-heneico + 0.0005 1-acylglycerol-3P-heptade + 0.0005 1-acylglycerol-3P-hexacosa + 0.0005 1-acylglycerol-3P-hexecose + 0.0005 1-acylglycerol-3P-laur + 0.0177 1-acylglycerol-3P-lin + 0.0035 1-acylglycerol-3P-linolen + 0.0055 1-acylglycerol-3P-myrist + 0.0005 1-acylglycerol-3P-nanode + 0.0323 1-acylglycerol-3P-ol + 0.0337 1-acylglycerol-3P-palm + 0.0005 1-acylglycerol-3P-palmn + 0.0005 1-acylglycerol-3P-pentade + 0.4731 1-acylglycerol-3P-stea + 0.0005 1-acylglycerol-3P-tetraco + 0.0005 1-acylglycerol-3P-trico + 0.0005 1-acylglycerol-3P-tridec => 1-acylglycerol-3P-LD-PS pool in the system. HMR_0558, no gene assigned.
- 0.0005 1-acylglycerol-3P-10,13,16,19-doco + 0.0005 1-acylglycerol-3P-10,13,16-docosa + 0.0005 1-acylglycerol-3P-10-heptade + 0.0005 1-acylglycerol-3P-11,14,17-eico + 0.0005 1-acylglycerol-3P-11,14-eicosa + 0.0005 1-acylglycerol-3P-11-docose + 0.0005 1-acylglycerol-3P-11-eico + 0.0005 1-acylglycerol-3P-12,15,18,21-tetra + 0.0005 1-acylglycerol-3P-13,16,19-doco + 0.0005 1-acylglycerol-3P-13,16-docosa + 0.0005 1-acylglycerol-3P-13-docose + 0.0005 1-acylglycerol-3P-13-eicose + 0.0005 1-acylglycerol-3P-13-octade + 0.0005 1-acylglycerol-3P-15-tetra + 0.0269 1-acylglycerol-3P-4,7,10,13,16,19-doco + 0.0124 1-acylglycerol-3P-4,7,10,13,16-docosa + 0.0043 1-acylglycerol-3P-5,8,11,14,17-eico + 0.0005 1-acylglycerol-3P-5,8,11-eico + 0.0005 1-acylglycerol-3P-5-tetrade + 0.0005 1-acylglycerol-3P-6,9,12,15,18,21-tetra + 0.0005 1-acylglycerol-3P-6,9,12,15,18-tetraco + 0.0027 1-acylglycerol-3P-6,9,12,15-octa + 0.0005 1-acylglycerol-3P-6,9-octa + 0.0101 1-acylglycerol-3P-7,10,13,16,19-docosa + 0.0031 1-acylglycerol-3P-7,10,13,16-docosa + 0.0053 1-acylglycerol-3P-7-hexade + 0.0005 1-acylglycerol-3P-7-octade + 0.0005 1-acylglycerol-3P-7-tetrade + 0.0179 1-acylglycerol-3P-8,11,14,17-eico + 0.0005 1-acylglycerol-3P-8,11-eico + 0.0005 1-acylglycerol-3P-9,12,15,18,21-tetra + 0.0005 1-acylglycerol-3P-9,12,15,18-tetraco + 0.0005 1-acylglycerol-3P-9-eicose + 0.0005 1-acylglycerol-3P-9-heptade + 0.0005 1-acylglycerol-3P-9-octade + 0.0005 1-acylglycerol-3P-9-tetrade + 0.2118 1-acylglycerol-3P-arach + 0.0266 1-acylglycerol-3P-cis-vac + 0.0228 1-acylglycerol-3P-dihomo-gamma + 0.0005 1-acylglycerol-3P-docosa + 0.0005 1-acylglycerol-3P-eico + 0.0012 1-acylglycerol-3P-gamma-lin + 0.0005 1-acylglycerol-3P-heneico + 0.0005 1-acylglycerol-3P-heptade + 0.0005 1-acylglycerol-3P-hexacosa + 0.0005 1-acylglycerol-3P-hexecose + 0.0005 1-acylglycerol-3P-laur + 0.0678 1-acylglycerol-3P-lin + 0.0019 1-acylglycerol-3P-linolen + 0.0056 1-acylglycerol-3P-myrist + 0.0005 1-acylglycerol-3P-nanode + 0.136 1-acylglycerol-3P-ol + 0.0678 1-acylglycerol-3P-palm + 0.0005 1-acylglycerol-3P-palmn + 0.0005 1-acylglycerol-3P-pentade + 0.3553 1-acylglycerol-3P-stea + 0.0005 1-acylglycerol-3P-tetraco + 0.0005 1-acylglycerol-3P-trico + 0.0005 1-acylglycerol-3P-tridec => 1-acylglycerol-3P-LD-PI pool in the system. HMR_0559, no gene assigned.
- 0.002 1-acylglycerol-3P-10,13,16,19-doco + 0.002 1-acylglycerol-3P-10,13,16-docosa + 0.002 1-acylglycerol-3P-10-heptade + 0.002 1-acylglycerol-3P-11,14,17-eico + 0.002 1-acylglycerol-3P-11,14-eicosa + 0.002 1-acylglycerol-3P-11-docose + 0.002 1-acylglycerol-3P-11-eico + 0.002 1-acylglycerol-3P-12,15,18,21-tetra + 0.002 1-acylglycerol-3P-13,16,19-doco + 0.002 1-acylglycerol-3P-13,16-docosa + 0.002 1-acylglycerol-3P-13-docose + 0.002 1-acylglycerol-3P-13-eicose + 0.002 1-acylglycerol-3P-13-octade + 0.002 1-acylglycerol-3P-15-tetra + 0.003 1-acylglycerol-3P-4,7,10,13,16,19-doco + 0.002 1-acylglycerol-3P-4,7,10,13,16-docosa + 0.0068 1-acylglycerol-3P-5,8,11,14,17-eico + 0.002 1-acylglycerol-3P-5,8,11-eico + 0.002 1-acylglycerol-3P-5-tetrade + 0.002 1-acylglycerol-3P-6,9,12,15,18,21-tetra + 0.002 1-acylglycerol-3P-6,9,12,15,18-tetraco + 0.002 1-acylglycerol-3P-6,9,12,15-octa + 0.002 1-acylglycerol-3P-6,9-octa + 0.002 1-acylglycerol-3P-7,10,13,16,19-docosa + 0.002 1-acylglycerol-3P-7,10,13,16-docosa + 0.0358 1-acylglycerol-3P-7-hexade + 0.002 1-acylglycerol-3P-7-octade + 0.002 1-acylglycerol-3P-7-tetrade + 0.002 1-acylglycerol-3P-8,11,14,17-eico + 0.002 1-acylglycerol-3P-8,11-eico + 0.002 1-acylglycerol-3P-9,12,15,18,21-tetra + 0.002 1-acylglycerol-3P-9,12,15,18-tetraco + 0.002 1-acylglycerol-3P-9-eicose + 0.002 1-acylglycerol-3P-9-heptade + 0.002 1-acylglycerol-3P-9-octade + 0.002 1-acylglycerol-3P-9-tetrade + 0.0136 1-acylglycerol-3P-arach + 0.0453 1-acylglycerol-3P-cis-vac + 0.002 1-acylglycerol-3P-dihomo-gamma + 0.002 1-acylglycerol-3P-docosa + 0.002 1-acylglycerol-3P-eico + 0.002 1-acylglycerol-3P-gamma-lin + 0.002 1-acylglycerol-3P-heneico + 0.002 1-acylglycerol-3P-heptade + 0.002 1-acylglycerol-3P-hexacosa + 0.002 1-acylglycerol-3P-hexecose + 0.002 1-acylglycerol-3P-laur + 0.025 1-acylglycerol-3P-lin + 0.0075 1-acylglycerol-3P-linolen + 0.011 1-acylglycerol-3P-myrist + 0.002 1-acylglycerol-3P-nanode + 0.061 1-acylglycerol-3P-ol + 0.557 1-acylglycerol-3P-palm + 0.002 1-acylglycerol-3P-palmn + 0.002 1-acylglycerol-3P-pentade + 0.138 1-acylglycerol-3P-stea + 0.002 1-acylglycerol-3P-tetraco + 0.002 1-acylglycerol-3P-trico + 0.002 1-acylglycerol-3P-tridec => 1-acylglycerol-3P-LD-SM pool in the system. HMR_0560, no gene assigned.
- 0.0001 1-acylglycerol-3P-10,13,16,19-doco + 0.0001 1-acylglycerol-3P-10,13,16-docosa + 0.0001 1-acylglycerol-3P-10-heptade + 0.0001 1-acylglycerol-3P-11,14,17-eico + 0.0001 1-acylglycerol-3P-11,14-eicosa + 0.0001 1-acylglycerol-3P-11-docose + 0.0001 1-acylglycerol-3P-11-eico + 0.0001 1-acylglycerol-3P-12,15,18,21-tetra + 0.0001 1-acylglycerol-3P-13,16,19-doco + 0.0001 1-acylglycerol-3P-13,16-docosa + 0.0001 1-acylglycerol-3P-13-docose + 0.0001 1-acylglycerol-3P-13-eicose + 0.0001 1-acylglycerol-3P-13-octade + 0.0001 1-acylglycerol-3P-15-tetra + 0.0081 1-acylglycerol-3P-4,7,10,13,16,19-doco + 0.0016 1-acylglycerol-3P-4,7,10,13,16-docosa + 0.0003 1-acylglycerol-3P-5,8,11,14,17-eico + 0.0001 1-acylglycerol-3P-5,8,11-eico + 0.0001 1-acylglycerol-3P-5-tetrade + 0.0001 1-acylglycerol-3P-6,9,12,15,18,21-tetra + 0.0001 1-acylglycerol-3P-6,9,12,15,18-tetraco + 0.0025 1-acylglycerol-3P-6,9,12,15-octa + 0.0001 1-acylglycerol-3P-6,9-octa + 0.0018 1-acylglycerol-3P-7,10,13,16,19-docosa + 0.0032 1-acylglycerol-3P-7,10,13,16-docosa + 0.0229 1-acylglycerol-3P-7-hexade + 0.0001 1-acylglycerol-3P-7-octade + 0.0001 1-acylglycerol-3P-7-tetrade + 0.0001 1-acylglycerol-3P-8,11,14,17-eico + 0.0001 1-acylglycerol-3P-8,11-eico + 0.0001 1-acylglycerol-3P-9,12,15,18,21-tetra + 0.0001 1-acylglycerol-3P-9,12,15,18-tetraco + 0.0001 1-acylglycerol-3P-9-eicose + 0.0001 1-acylglycerol-3P-9-heptade + 0.0001 1-acylglycerol-3P-9-octade + 0.0001 1-acylglycerol-3P-9-tetrade + 0.0521 1-acylglycerol-3P-arach + 0.0217 1-acylglycerol-3P-cis-vac + 0.0023 1-acylglycerol-3P-dihomo-gamma + 0.0001 1-acylglycerol-3P-docosa + 0.0001 1-acylglycerol-3P-eico + 0.003 1-acylglycerol-3P-gamma-lin + 0.0001 1-acylglycerol-3P-heneico + 0.0001 1-acylglycerol-3P-heptade + 0.0001 1-acylglycerol-3P-hexacosa + 0.0001 1-acylglycerol-3P-hexecose + 0.0001 1-acylglycerol-3P-laur + 0.281 1-acylglycerol-3P-lin + 0.0119 1-acylglycerol-3P-linolen + 0.0024 1-acylglycerol-3P-myrist + 0.0001 1-acylglycerol-3P-nanode + 0.4226 1-acylglycerol-3P-ol + 0.12 1-acylglycerol-3P-palm + 0.0001 1-acylglycerol-3P-palmn + 0.0001 1-acylglycerol-3P-pentade + 0.0384 1-acylglycerol-3P-stea + 0.0001 1-acylglycerol-3P-tetraco + 0.0001 1-acylglycerol-3P-trico + 0.0001 1-acylglycerol-3P-tridec => 1-acylglycerol-3P-bile-PC pool in the system. HMR_0561, no gene assigned.
- fatty acid-LD-TG2 pool => 0.0001 (10Z)-heptadecenoic acid + 0.0001 (11Z,14Z)-eicosadienoic acid + 0.0001 (11Z,14Z,17Z)-eicosatrienoic acid + 0.0001 (13Z)-eicosenoic acid + 0.0001 (13Z)-octadecenoic acid + 0.0001 (13Z,16Z)-docosadienoic acid + 0.0016 (4Z,7Z,10Z,13Z,16Z)-DPA + 0.0001 (6Z,9Z)-octadecadienoic acid + 0.0001 (6Z,9Z,12Z,15Z,18Z)-TPA + 0.0001 (6Z,9Z,12Z,15Z,18Z,21Z)-THA + 0.0001 (7Z)-octadecenoic acid + 0.0001 (7Z)-tetradecenoic acid + 0.0001 (9E)-tetradecenoic acid + 0.0001 (9Z,12Z,15Z,18Z)-TTA + 0.0001 (9Z,12Z,15Z,18Z,21Z)-TPA + 0.0001 10,13,16,19-docosatetraenoic acid + 0.0001 10,13,16-docosatriynoic acid + 0.0001 12,15,18,21-tetracosatetraenoic acid + 0.0001 13,16,19-docosatrienoic acid + 0.0001 7-palmitoleic acid + 0.0001 8,11-eicosadienoic acid + 0.0001 9-eicosenoic acid + 0.0001 9-heptadecylenic acid + 0.0032 adrenic acid + 0.0521 arachidonate + 0.0001 behenic acid + 0.0001 cerotic acid + 0.0001 cis-cetoleic acid + 0.0001 cis-erucic acid + 0.0001 cis-gondoic acid + 0.0217 cis-vaccenic acid + 0.0081 DHA + 0.0023 dihomo-gamma-linolenate + 0.0018 DPA + 0.0001 eicosanoate + 0.0001 elaidate + 0.0003 EPA + 0.003 gamma-linolenate + 0.0001 henicosanoic acid + 0.0001 lauric acid + 0.0001 lignocerate + 0.281 linoleate + 0.0119 linolenate + 0.0001 margaric acid + 0.0001 mead acid + 0.0024 myristic acid + 0.0001 nervonic acid + 0.0001 nonadecylic acid + 0.4226 oleate + 0.0001 omega-3-arachidonic acid + 0.12 palmitate + 0.0229 palmitolate + 0.0001 pentadecylic acid + 0.0001 physeteric acid + 0.0384 stearate + 0.0025 stearidonic acid + 0.0001 tricosanoic acid + 0.0001 tridecylic acid + 0.0001 ximenic acid in the system. HMR_0686, no gene assigned.
- fatty acid-LD-TG3 pool => 0.0001 (10Z)-heptadecenoic acid + 0.0001 (11Z,14Z)-eicosadienoic acid + 0.0001 (11Z,14Z,17Z)-eicosatrienoic acid + 0.0001 (13Z)-eicosenoic acid + 0.0001 (13Z)-octadecenoic acid + 0.0001 (13Z,16Z)-docosadienoic acid + 0.0011 (4Z,7Z,10Z,13Z,16Z)-DPA + 0.0001 (6Z,9Z)-octadecadienoic acid + 0.0001 (6Z,9Z,12Z,15Z,18Z)-TPA + 0.0001 (6Z,9Z,12Z,15Z,18Z,21Z)-THA + 0.0001 (7Z)-octadecenoic acid + 0.0001 (7Z)-tetradecenoic acid + 0.0001 (9E)-tetradecenoic acid + 0.0001 (9Z,12Z,15Z,18Z)-TTA + 0.0001 (9Z,12Z,15Z,18Z,21Z)-TPA + 0.0001 10,13,16,19-docosatetraenoic acid + 0.0001 10,13,16-docosatriynoic acid + 0.0001 12,15,18,21-tetracosatetraenoic acid + 0.0001 13,16,19-docosatrienoic acid + 0.0001 7-palmitoleic acid + 0.0001 8,11-eicosadienoic acid + 0.0001 9-eicosenoic acid + 0.0001 9-heptadecylenic acid + 0.0022 adrenic acid + 0.0264 arachidonate + 0.0001 behenic acid + 0.0001 cerotic acid + 0.0001 cis-cetoleic acid + 0.0001 cis-erucic acid + 0.0001 cis-gondoic acid + 0.0194 cis-vaccenic acid + 0.0221 DHA + 0.0141 dihomo-gamma-linolenate + 0.0038 DPA + 0.0001 eicosanoate + 0.0001 elaidate + 0.0035 EPA + 0.0081 gamma-linolenate + 0.0001 henicosanoic acid + 0.0001 lauric acid + 0.0001 lignocerate + 0.278 linoleate + 0.0023 linolenate + 0.0001 margaric acid + 0.0001 mead acid + 0.003 myristic acid + 0.0001 nervonic acid + 0.0001 nonadecylic acid + 0.4519 oleate + 0.0001 omega-3-arachidonic acid + 0.0849 palmitate + 0.014 palmitolate + 0.0001 pentadecylic acid + 0.0001 physeteric acid + 0.0584 stearate + 0.0026 stearidonic acid + 0.0001 tricosanoic acid + 0.0001 tridecylic acid + 0.0001 ximenic acid in the system. HMR_0687, no gene assigned.
- fatty acid-LD-PE pool => 0.0005 (10Z)-heptadecenoic acid + 0.0005 (11Z,14Z)-eicosadienoic acid + 0.0005 (11Z,14Z,17Z)-eicosatrienoic acid + 0.0005 (13Z)-eicosenoic acid + 0.0005 (13Z)-octadecenoic acid + 0.0005 (13Z,16Z)-docosadienoic acid + 0.0052 (4Z,7Z,10Z,13Z,16Z)-DPA + 0.0005 (6Z,9Z)-octadecadienoic acid + 0.0005 (6Z,9Z,12Z,15Z,18Z)-TPA + 0.0005 (6Z,9Z,12Z,15Z,18Z,21Z)-THA + 0.0005 (7Z)-octadecenoic acid + 0.0005 (7Z)-tetradecenoic acid + 0.0005 (9E)-tetradecenoic acid + 0.0005 (9Z,12Z,15Z,18Z)-TTA + 0.0005 (9Z,12Z,15Z,18Z,21Z)-TPA + 0.0005 10,13,16,19-docosatetraenoic acid + 0.0005 10,13,16-docosatriynoic acid + 0.0005 12,15,18,21-tetracosatetraenoic acid + 0.0005 13,16,19-docosatrienoic acid + 0.0005 7-palmitoleic acid + 0.0005 8,11-eicosadienoic acid + 0.0005 9-eicosenoic acid + 0.0005 9-heptadecylenic acid + 0.0007 adrenic acid + 0.2125 arachidonate + 0.0005 behenic acid + 0.0005 cerotic acid + 0.0005 cis-cetoleic acid + 0.0005 cis-erucic acid + 0.0005 cis-gondoic acid + 0.0285 cis-vaccenic acid + 0.0459 DHA + 0.0411 dihomo-gamma-linolenate + 0.0067 DPA + 0.0005 eicosanoate + 0.0005 elaidate + 0.0221 EPA + 0.0011 gamma-linolenate + 0.0005 henicosanoic acid + 0.0005 lauric acid + 0.0005 lignocerate + 0.1312 linoleate + 0.0166 linolenate + 0.0005 margaric acid + 0.0005 mead acid + 0.0319 myristic acid + 0.0005 nervonic acid + 0.0005 nonadecylic acid + 0.0619 oleate + 0.0163 omega-3-arachidonic acid + 0.1243 palmitate + 0.0327 palmitolate + 0.0005 pentadecylic acid + 0.0005 physeteric acid + 0.1983 stearate + 0.0025 stearidonic acid + 0.0005 tricosanoic acid + 0.0005 tridecylic acid + 0.0005 ximenic acid in the system. HMR_0689, no gene assigned.
- fatty acid-LD-PS pool => 0.0005 (10Z)-heptadecenoic acid + 0.0005 (11Z,14Z)-eicosadienoic acid + 0.0005 (11Z,14Z,17Z)-eicosatrienoic acid + 0.0005 (13Z)-eicosenoic acid + 0.0005 (13Z)-octadecenoic acid + 0.0005 (13Z,16Z)-docosadienoic acid + 0.0055 (4Z,7Z,10Z,13Z,16Z)-DPA + 0.0005 (6Z,9Z)-octadecadienoic acid + 0.0005 (6Z,9Z,12Z,15Z,18Z)-TPA + 0.0005 (6Z,9Z,12Z,15Z,18Z,21Z)-THA + 0.0005 (7Z)-octadecenoic acid + 0.0005 (7Z)-tetradecenoic acid + 0.0005 (9E)-tetradecenoic acid + 0.0005 (9Z,12Z,15Z,18Z)-TTA + 0.0005 (9Z,12Z,15Z,18Z,21Z)-TPA + 0.0005 10,13,16,19-docosatetraenoic acid + 0.0005 10,13,16-docosatriynoic acid + 0.0005 12,15,18,21-tetracosatetraenoic acid + 0.0005 13,16,19-docosatrienoic acid + 0.0005 7-palmitoleic acid + 0.0005 8,11-eicosadienoic acid + 0.0005 9-eicosenoic acid + 0.0005 9-heptadecylenic acid + 0.0043 adrenic acid + 0.2005 arachidonate + 0.0005 behenic acid + 0.0005 cerotic acid + 0.0005 cis-cetoleic acid + 0.0005 cis-erucic acid + 0.0005 cis-gondoic acid + 0.0131 cis-vaccenic acid + 0.0931 DHA + 0.0089 dihomo-gamma-linolenate + 0.0329 DPA + 0.0005 eicosanoate + 0.0005 elaidate + 0.0286 EPA + 0.0011 gamma-linolenate + 0.0005 henicosanoic acid + 0.0005 lauric acid + 0.0005 lignocerate + 0.0177 linoleate + 0.0035 linolenate + 0.0005 margaric acid + 0.0005 mead acid + 0.0055 myristic acid + 0.0005 nervonic acid + 0.0005 nonadecylic acid + 0.0323 oleate + 0.0174 omega-3-arachidonic acid + 0.0337 palmitate + 0.0058 palmitolate + 0.0005 pentadecylic acid + 0.0005 physeteric acid + 0.4731 stearate + 0.0025 stearidonic acid + 0.0005 tricosanoic acid + 0.0005 tridecylic acid + 0.0005 ximenic acid in the system. HMR_0690, no gene assigned.
- fatty acid-LD-PI pool => 0.0005 (10Z)-heptadecenoic acid + 0.0005 (11Z,14Z)-eicosadienoic acid + 0.0005 (11Z,14Z,17Z)-eicosatrienoic acid + 0.0005 (13Z)-eicosenoic acid + 0.0005 (13Z)-octadecenoic acid + 0.0005 (13Z,16Z)-docosadienoic acid + 0.0124 (4Z,7Z,10Z,13Z,16Z)-DPA + 0.0005 (6Z,9Z)-octadecadienoic acid + 0.0005 (6Z,9Z,12Z,15Z,18Z)-TPA + 0.0005 (6Z,9Z,12Z,15Z,18Z,21Z)-THA + 0.0005 (7Z)-octadecenoic acid + 0.0005 (7Z)-tetradecenoic acid + 0.0005 (9E)-tetradecenoic acid + 0.0005 (9Z,12Z,15Z,18Z)-TTA + 0.0005 (9Z,12Z,15Z,18Z,21Z)-TPA + 0.0005 10,13,16,19-docosatetraenoic acid + 0.0005 10,13,16-docosatriynoic acid + 0.0005 12,15,18,21-tetracosatetraenoic acid + 0.0005 13,16,19-docosatrienoic acid + 0.0005 7-palmitoleic acid + 0.0005 8,11-eicosadienoic acid + 0.0005 9-eicosenoic acid + 0.0005 9-heptadecylenic acid + 0.0031 adrenic acid + 0.2118 arachidonate + 0.0005 behenic acid + 0.0005 cerotic acid + 0.0005 cis-cetoleic acid + 0.0005 cis-erucic acid + 0.0005 cis-gondoic acid + 0.0266 cis-vaccenic acid + 0.0269 DHA + 0.0228 dihomo-gamma-linolenate + 0.0101 DPA + 0.0005 eicosanoate + 0.0005 elaidate + 0.0043 EPA + 0.0012 gamma-linolenate + 0.0005 henicosanoic acid + 0.0005 lauric acid + 0.0005 lignocerate + 0.0678 linoleate + 0.0019 linolenate + 0.0005 margaric acid + 0.0005 mead acid + 0.0056 myristic acid + 0.0005 nervonic acid + 0.0005 nonadecylic acid + 0.136 oleate + 0.0179 omega-3-arachidonic acid + 0.0678 palmitate + 0.0053 palmitolate + 0.0005 pentadecylic acid + 0.0005 physeteric acid + 0.3553 stearate + 0.0027 stearidonic acid + 0.0005 tricosanoic acid + 0.0005 tridecylic acid + 0.0005 ximenic acid in the system. HMR_0691, no gene assigned.
- 4(R)-hydroxy-dodec-(6Z)-enoate + CoA => (2E)-dodecenoyl-CoA + 2 H+ + O2 in the system. HMR_1185, no gene assigned.
- 4(S)-hydroxy-dodec-(6Z)-enoate + CoA => (2E)-dodecenoyl-CoA + 2 H+ + O2 in the system. HMR_1227, no gene assigned.
- VLDL remnant => 165 2-lysolecithin pool + apoB100 + 7 apoE + 500 cholesterol + 1645 cholesterol-ester pool + 2165 PC-LD pool + 185 PE-LD pool + PI pool + 755 SM pool in the system. HMR_5243, no gene assigned.
- chylomicron remnant => 2-lysolecithin pool + apoB48 + apoE + 2 cholesterol + 3 cholesterol-ester pool + PC-LD pool + PE-LD pool + PI pool + PS-LD pool + SM pool + 90 TAG-LD pool in the system. HMR_5247, no gene assigned.
- fatty acid-LD-PC pool => 0.0005 (10Z)-heptadecenoic acid + 0.0005 (11Z,14Z)-eicosadienoic acid + 0.0005 (11Z,14Z,17Z)-eicosatrienoic acid + 0.0005 (13Z)-eicosenoic acid + 0.0005 (13Z)-octadecenoic acid + 0.0005 (13Z,16Z)-docosadienoic acid + 0.0039 (4Z,7Z,10Z,13Z,16Z)-DPA + 0.0005 (6Z,9Z)-octadecadienoic acid + 0.0005 (6Z,9Z,12Z,15Z,18Z)-TPA + 0.0005 (6Z,9Z,12Z,15Z,18Z,21Z)-THA + 0.0005 (7Z)-octadecenoic acid + 0.0005 (7Z)-tetradecenoic acid + 0.0005 (9E)-tetradecenoic acid + 0.0005 (9Z,12Z,15Z,18Z)-TTA + 0.0005 (9Z,12Z,15Z,18Z,21Z)-TPA + 0.0005 10,13,16,19-docosatetraenoic acid + 0.0005 10,13,16-docosatriynoic acid + 0.0005 12,15,18,21-tetracosatetraenoic acid + 0.0005 13,16,19-docosatrienoic acid + 0.0005 7-palmitoleic acid + 0.0005 8,11-eicosadienoic acid + 0.0005 9-eicosenoic acid + 0.0005 9-heptadecylenic acid + 0.0011 adrenic acid + 0.0709 arachidonate + 0.0005 behenic acid + 0.0005 cerotic acid + 0.0005 cis-cetoleic acid + 0.0005 cis-erucic acid + 0.0005 cis-gondoic acid + 0.0271 cis-vaccenic acid + 0.0252 DHA + 0.0228 dihomo-gamma-linolenate + 0.0056 DPA + 0.0005 eicosanoate + 0.0005 elaidate + 0.0109 EPA + 0.0036 gamma-linolenate + 0.0005 henicosanoic acid + 0.0005 lauric acid + 0.0005 lignocerate + 0.2479 linoleate + 0.0047 linolenate + 0.0005 margaric acid + 0.0005 mead acid + 0.0054 myristic acid + 0.0005 nervonic acid + 0.0005 nonadecylic acid + 0.1143 oleate + 0.0178 omega-3-arachidonic acid + 0.2781 palmitate + 0.0105 palmitolate + 0.0005 pentadecylic acid + 0.0005 physeteric acid + 0.1271 stearate + 0.0026 stearidonic acid + 0.0005 tricosanoic acid + 0.0005 tridecylic acid + 0.0005 ximenic acid in the system. HMR_5257, no gene assigned.
- TAG-extraction => 0.5 TAG-chylomicron pool + 0.5 TAG-VLDL pool in the system. HMR_9022, no gene assigned.